Glutathione metabolism in Bacillus flexus 27Col1.1E
Subsystem of AGORA 1.03 Bacillus flexus 27Col1.1E, a genome-scale metabolic model of Bacillus flexus 27Col1.1E. It holds 5 reactions and 13 genes.

1. Alanyl Aminopeptidase (Cys-Gly), EC 3.4.11.1, 3.4.11.2, 3.4.11.23
   L-cysteinylglycine + H2O → L-cysteine + Glycine  (cytosol)
   Genes: (g.209156.CDS.819 or g.209156.CDS.4927 or g.209156.CDS.5612) or g.209156.CDS.4619 or g.209156.CDS.2942 or g.209156.CDS.3364 or g.209156.CDS.122

2. 5-Oxoproline Amidohydrolase (ATP-Hydrolysing) (Ir)
   5-oxoprolinate + ATP + 2 H2O → ADP + L-glutamate(1-) + H+ + phosphate  (cytosol)
   Genes: g.209156.CDS.4958 or g.209156.CDS.4064

3. (5-Glutamyl)-peptide:amino-acid 5-glutamyltransferase
   L-3-Cyanoalanine + L-glutamate(1-) + H+ ⇌ gamma-Glutamyl-beta-cyanoalanine + H2O  (cytosol)
   Genes: g.209156.CDS.1345 or g.209156.CDS.2331 or g.209156.CDS.65 or g.209156.CDS.3531

4. (5-Glutamyl)-peptide:amino-acid 5-glutamyltransferase
   L-3-Cyanoalanine + L-glutamate(1-) + 2 H+ → gamma-Glutamyl-3-aminopropiononitrile + CO2 + H2O  (cytosol)
   Genes: g.209156.CDS.1345 or g.209156.CDS.2331 or g.209156.CDS.3531 or g.209156.CDS.65

5. Gamma-glutamyltransferase
   L-cysteinylglycine + L-glutamate(1-) → Reduced glutathione + H2O  (cytosol)
   Genes: g.209156.CDS.1345 or g.209156.CDS.2331 or g.209156.CDS.65 or g.209156.CDS.3531